inosine 5'-phosphate degradation in an organism or community that the file does not name
Subsystem of Generated from BioCyc Pathway/Genome Database (eriwitt/HelpColForPTools), a genome-scale metabolic model of an organism or community that the file does not name. It holds 3 reactions and 5 genes.

1. Xanthosine 5'-phosphate phosphohydrolase, EC 3.1.3.5
   XMP + H2O => xanthosine + phosphate  (CCO-CYTOSOL)
   Genes: (Swol_1150) or (Swol_1594)

2. Xanthosine:orthophosphate ribosyltransferase, EC 2.4.2.1
   xanthosine + phosphate => xanthine + alpha-D-ribose-1-phosphate  (CCO-CYTOSOL)
   Genes: Swol_0778

3. xanthine:NAD+ oxidoreductase, EC 1.17.1.4
   xanthine + NAD+ + H2O => urate + NADH + H+  (CCO-CYTOSOL)
   Genes: (Swol_1135) or (Swol_1817)

Genes: Swol_1135, Swol_1817, Swol_0778, Swol_1150, Swol_1594